Valine, leucine and isoleucine biosynthesis in Campylobacter jejuni subsp. jejuni M1
Subsystem of 645464.3 (emmamglass/PATHGENN), a genome-scale metabolic model of Campylobacter jejuni subsp. jejuni M1. It holds 16 reactions and 9 genes.
The model file names no subsystems; reactions are grouped by the subsystem or pathway that their identifiers have in BiGG, VMH, KEGG or MetaCyc, so a group may be only a fragment of its pathway.
Gene identifiers with a prefix, such as cju:C8J_1624, appear to be sequence matches in KEGG and can belong to other species.

- 3-Isopropylmalate + NAD <-> 2-isopropyl-3-oxosuccinate + NADH + H+ in the cytosol. (2R,3S)-3-isopropylmalate:NAD+ oxidoreductase (EC 1.1.1.85), encoded by cju:C8J_1624.
- 2,3-Dihydroxy-3-methylvalerate -> 3MOP + H2O in the cytosol. Dihydroxy-Acid Dehydratase (EC 4.2.1.9), encoded by cji:CJSA_0013.
- 2 Pyruvate + H+ -> CO2 + (2S)-2-hydroxy-2-methyl-3-oxobutanoate in the cytosol. (S)-2-acetolactate pyruvate-lyase (carboxylating) (EC 2.2.1.6, 4.1.3.18), encoded by cju:C8J_0536 or cje:Cj0575.
- NADPH + H+ + (2S)-2-hydroxy-2-methyl-3-oxobutanoate <-> NADP + (2R)-2,3-dihydroxy-3-methylbutanoate in the cytosol. (R)-2,3-Dihydroxy-3-methylbutanoate:NADP+ oxidoreductase (isomerizing) (EC 1.1.1.86), encoded by cju:C8J_0591.
- (2R)-2,3-dihydroxy-3-methylbutanoate -> 3-Methyl-2-oxobutanoate + H2O in the cytosol. (R)-2,3-Dihydroxy-3-methylbutanoate hydro-lyase (EC 4.2.1.9), encoded by cji:CJSA_0013.
- H2O + Acetyl-CoA + 3-Methyl-2-oxobutanoate -> 2-Isopropylmalate + CoA + H+ in the cytosol. 2-Isopropylmalate Synthase (EC 2.3.3.13, 4.1.3.12), encoded by cju:C8J_1625 or cju:C8J_0505.
- 2-Isopropylmalate <-> 2-Isopropylmaleate + H2O in the cytosol. Isopropylmalate Isomerase (EC 4.2.1.33), encoded by cju:C8J_1623 or cje:Cj1716c.
- 3-Isopropylmalate <-> H2O + 2-Isopropylmaleate in the cytosol. Isopropylmalate Isomerase (EC 4.2.1.33), encoded by cju:C8J_1623 or cje:Cj1716c.
- (2S)-2-hydroxy-2-methyl-3-oxobutanoate <-> 2-Oxo-3-hydroxyisovalerate in the cytosol. (S)-2-Acetolactate methylmutase (EC 1.1.1.86, 5.4.99.3), encoded by cju:C8J_0591.
- NADP + 2,3-Dihydroxy-isovalerate <-> NADPH + H+ + 2-Oxo-3-hydroxyisovalerate in the cytosol. (R)-2,3-Dihydroxy-3-methylbutanoate:NADP+ oxidoreductase (EC 1.1.1.86), encoded by cju:C8J_0591.
- NADP + 2,3-Dihydroxy-3-methylvalerate <-> NADPH + H+ + (R)-3-Hydroxy-3-methyl-2-oxopentanoate in the cytosol. (R)-2,3-Dihydroxy-3-methylpentanoate:NADP+ oxidoreductase (EC 1.1.1.86), encoded by cju:C8J_0591.
- 2-Aceto-2-hydroxybutanoate <-> (R)-3-Hydroxy-3-methyl-2-oxopentanoate in the cytosol. (S)-2-Aceto-2-hydroxybutanoate:NADP+ oxidoreductase (isomerizing) (EC 1.1.1.86, 5.4.99.3), encoded by cju:C8J_0591.
- D-Citramalate <-> H2O + Citraconate in the cytosol. (R)-2-Methylmalate Hydro-Lyase (EC 4.2.1.35), encoded by cju:C8J_1623 or cje:Cj1716c.
- Citraconate + H2O <-> D-erythro-3-Methylmalate in the cytosol. 2-methylmaleate hydratase, encoded by cju:C8J_1623 or cje:Cj1716c.
- D-erythro-3-Methylmalate + NAD -> NADH + CO2 + 2-Oxobutyrate in the cytosol. (2R,3S)-3-methylmalate:NAD+ oxidoreductase (EC 1.1.1.85), encoded by cju:C8J_1624.
- Pyruvate + H+ + 2-Oxobutyrate <-> CO2 + 2-Aceto-2-hydroxybutanoate in the cytosol. Acetolactate Synthase (EC 2.2.1.6), encoded by cju:C8J_0536 or cje:Cj0575.

Genes: cju:C8J_1624, cji:CJSA_0013, cju:C8J_0536, cje:Cj0575, cju:C8J_1625, cju:C8J_0505, cju:C8J_0591, cju:C8J_1623, cje:Cj1716c